# Monobactam biosynthesis - Novosphingobium sp. Gsoil 351
KEGG pathway nog00261
Organism: Novosphingobium sp. Gsoil 351 (Prokaryotes > Bacteria > Alphaproteobacteria > Novosphingobium)
The steps and any description are KEGG's general ones. This genome's genes are matched to them by orthology.
Only part of this genome's gene assignments is listed here.
Class: Metabolism > Biosynthesis of other secondary metabolites

Monobactams are beta-lactam antibiotics containing a monocyclic beta-lactam nucleus, which is structurally different from penicillin and cephalosporin core structures with another fused ring. This diagram shows biosynthesis of nocardicin A, a naturally occurring monobactam, via the pentapeptide formed by condensation of L-4-hydroxyphenylglycine (L-pHPG), L-arginine and L-serine. Other naturally occurring monobactams are also shown but the biosynthetic pathway is not yet fully characterized. Sulfazecin and other 3-aminomonobactamic acid derivatives are derived from serine or threonine, and tabtoxinine-beta-lactam is a phytotoxin. Aztreonam, a synthetic monobactam originally isolated as SQ 26,180 from Chromobacterium violaceum, is the first clinically used monobactam.

Reactions:
  L-Aspartate => 4-Phospho-L-aspartate. ATP + L-Aspartate <=> ADP + 4-Phospho-L-aspartate (R00480, EC 2.7.2.4). Catalysed by aspartate kinase: GKE62_12615.
  Sulfate => Adenylyl sulfate. ATP + Sulfate <=> Diphosphate + Adenylyl sulfate (R00529, EC 2.7.7.4). Catalysed by bifunctional enzyme CysN/CysC: cysN (GKE62_18035); sulfate adenylyltransferase subunit 2: cysD (GKE62_18040).
  Pyruvate + L-Aspartate 4-semialdehyde => (2S,4S)-4-Hydroxy-2,3,4,5-tetrahydrodipicolinate. L-Aspartate 4-semialdehyde + Pyruvate <=> (2S,4S)-4-Hydroxy-2,3,4,5-tetrahydrodipicolinate + H2O (R10147, EC 4.3.3.7). Catalysed by 4-hydroxy-tetrahydrodipicolinate synthase: GKE62_02900.
  (2S,4S)-4-Hydroxy-2,3,4,5-tetrahydrodipicolinate => 2,3,4,5-Tetrahydrodipicolinate. 2,3,4,5-Tetrahydrodipicolinate + NAD+ + H2O <=> (2S,4S)-4-Hydroxy-2,3,4,5-tetrahydrodipicolinate + NADH + H+ (R04198, EC 1.17.1.8). Catalysed by 4-hydroxy-tetrahydrodipicolinate reductase: GKE62_09795.
  (2S,4S)-4-Hydroxy-2,3,4,5-tetrahydrodipicolinate => 2,3,4,5-Tetrahydrodipicolinate. 2,3,4,5-Tetrahydrodipicolinate + NADP+ + H2O <=> (2S,4S)-4-Hydroxy-2,3,4,5-tetrahydrodipicolinate + NADPH + H+ (R04199, EC 1.17.1.8). Catalysed by 4-hydroxy-tetrahydrodipicolinate reductase: GKE62_09795.

Other genes on the map:
  GKE62_17390: aspartate-semialdehyde dehydrogenase [K00133; EC 1.2.1.11]
